De Novo Triacylglycerol Biosynthesis TG(8:0/i-21:0/17:0) (PW164040)

Organism: Bos taurus
Category: Metabolic
Propagated by homology from PW038687

Summary:
A triglyceride (TG, triacylglycerol, TAG, or triacylglyceride) is an ester derived from glycerol and three fatty acids. Triglycerides are the main constituents of body fat in humans and other animals, as well as vegetable fat. They are also present in the blood to enable the bidirectional transference of adipose fat and blood glucose from the liver, and are a major component of human skin oils. (Wikipedia) De novo biosynthesis of triglycerides is also known as the phosphatidic acid pathway, and it is mainly associated with the liver and adipose tissue. All membrane-localized enzymes are coloured dark green in the image. First, dihydroxyacetone phosphate (or glycerone phosphate) from glycolysis is used by the cytosolic enzyme glycerol-3-phosphate dehydrogenase [NAD(+)] to synthesize sn-glycerol 3-phosphate. Second, the mitochondrial outer membrane enzyme glycerol-3-phosphate acyltransferase esterifies an acyl-group to the sn-1 position of sn-glycerol 3-phosphate to form 1-acyl-sn-glycerol 3-phosphate (lysophosphatidic acid or LPA). The next three steps are localized to the endoplasmic reticulum membrane. The enzyme 1-acyl-sn-glycerol-3-phosphate acyltransferase converts LPA into phosphatidic acid (1,2-diacyl-sn-glycerol 3-phosphate) by esterifying an acyl-group to the sn-2 position of the glycerol backbone. Next, magnesium-dependent phosphatidate phosphatase catalyzes the conversion of phosphatidic acid into diacylglycerol. Last, the enzyme diacylglycerol O-acyltransferase synthesizes triacylglycerol from diacylglycerol and a fatty acyl-CoA.

Proteins:
Glycerol-3-phosphate dehydrogenase [NAD(+)], cytoplasmic (GPD1, Q5EA88)

Metabolites:
Coenzyme A; DG(8:0/i-21:0/0:0); Dihydroxyacetone phosphate; Glycerol 3-phosphate; Heptadecanoyl-CoA; Hydrogen Ion; Isoheneicosanoyl-CoA; LysoPA(8:0/0:0); NAD; NADH; Octanoyl-CoA; PA(8:0/i-21:0); Phosphate; TG(8:0/i-21:0/17:0); Water

Reactions among these elements:
1. Dihydroxyacetone phosphate + NADH => Glycerol 3-phosphate + NAD; enzyme: Glycerol-3-phosphate dehydrogenase [NAD(+)], cytoplasmic (GPD1)
2. Octanoyl-CoA + Glycerol 3-phosphate => Coenzyme A + LysoPA(8:0/0:0); enzyme: Glycerol-3-phosphate acyltransferase (GNPAT)
3. LysoPA(8:0/0:0) + Isoheneicosanoyl-CoA => Coenzyme A + PA(8:0/i-21:0); enzyme: 1-Acyl-sn-glycerol-3-phosphate acyltransferase (AGPAT1)
4. PA(8:0/i-21:0) + Water => DG(8:0/i-21:0/0:0) + Phosphate; enzyme: Phosphatidate phosphatase
5. DG(8:0/i-21:0/0:0) + Heptadecanoyl-CoA => TG(8:0/i-21:0/17:0) + Coenzyme A; enzyme: Diacylglycerol O-acyltransferase